CMP-3-deoxy-D-manno-octulosonate biosynthesis in Escherichia albertii
Subsystem of Escherichia_albertii_Metacyc (JunGeng/Microbiota-D3), a genome-scale metabolic model of Escherichia albertii. It holds 4 reactions and 5 genes.

1. 3-deoxy-D-manno-octulosonate 8-phosphate synthase;3-deoxy-8-phosphooctulonate synthase, EC 2.5.1.55
   D-arabinofuranose 5-phosphate + phosphoenolpyruvate + H2O → 3-deoxy-D-manno-octulosonate 8-phosphate + phosphate  (system)
   Genes: kdsA

2. 3-deoxy-D-manno-octulosonate 8-phosphate phosphatase, EC 3.1.3.45
   3-deoxy-D-manno-octulosonate 8-phosphate + H2O → 3-deoxy-alpha-D-manno-2-octulosonate + phosphate  (system)
   Genes: kdsC

3. 3-deoxy-manno-octulosonate cytidylyltransferase;CMP-3-deoxy-D-manno-2-octulosonate synthetase, EC 2.7.7.38
   CTP + 3-deoxy-alpha-D-manno-2-octulosonate → CMP-3-deoxy-beta-D-manno-octulosonate + diphosphate  (system)
   Genes: WP_044710245.1

4. arabinose-5-phosphate isomerase;D-arabinose 5-phosphate isomerase, EC 5.3.1.13
   aldehydo-D-arabinose 5-phosphate ⇌ D-ribulose 5-phosphate  (system)
   Genes: WP_001287435.1 or WP_044708690.1

Genes: kdsA, kdsC, WP_001287435.1, WP_044708690.1, WP_044710245.1